A KEGG organism pathway
Organism: Acinetobacter baumannii AB307-0294 (Prokaryotes > Bacteria > other Gammaproteobacteria > Acinetobacter)
The steps and any description are KEGG's general ones. This genome's genes are matched to them by orthology.

## Reaction sequence 1 (genes listed for only part of it)
(1) Palmitoyl-CoA => trans-Hexadec-2-enoyl-CoA. Palmitoyl-CoA + FAD <=> trans-Hexadec-2-enoyl-CoA + FADH2 (R01279, EC 1.3.8.7, 1.3.8.8, 1.3.99.-). Catalysed by acyl-CoA dehydrogenase: mmgC_3 (ABBFA_00505), bbsG (ABBFA_01562), acrC_1 (ABBFA_01833), mmgC_12 (ABBFA_02404); long-chain-acyl-CoA dehydrogenase: mmgC_2 (ABBFA_00461), mmgC_7 (ABBFA_01149); acyl-CoA dehydrogenase: fadE (ABBFA_01094).
(2) trans-Hexadec-2-enoyl-CoA <=> (S)-3-Hydroxyhexadecanoyl-CoA. (S)-3-Hydroxyhexadecanoyl-CoA <=> trans-Hexadec-2-enoyl-CoA + H2O (R04738, EC 4.2.1.17). Catalysed by enoyl-CoA hydratase: paaF_2 (ABBFA_02104), paaF_4 (ABBFA_02163), echA8_5 (ABBFA_03381); 3-hydroxyacyl-CoA dehydrogenase / enoyl-CoA hydratase / 3-hydroxybutyryl-CoA epimerase: fadJ (ABBFA_00610); 3-hydroxyacyl-CoA dehydrogenase / enoyl-CoA hydratase / 3-hydroxybutyryl-CoA epimerase / enoyl-CoA isomerase: fadB (ABBFA_03202).
(3) (S)-3-Hydroxyhexadecanoyl-CoA <=> 3-Oxopalmitoyl-CoA. (S)-3-Hydroxyhexadecanoyl-CoA + NAD+ <=> 3-Oxopalmitoyl-CoA + NADH + H+ (R04737, EC 1.1.1.35). Catalysed by 3-hydroxyacyl-CoA dehydrogenase / enoyl-CoA hydratase / 3-hydroxybutyryl-CoA epimerase: fadJ; 3-hydroxyacyl-CoA dehydrogenase / enoyl-CoA hydratase / 3-hydroxybutyryl-CoA epimerase / enoyl-CoA isomerase: fadB.
(4) 3-Oxopalmitoyl-CoA <=> Tetradecanoyl-CoA + Acetyl-CoA. Tetradecanoyl-CoA + Acetyl-CoA <=> CoA + 3-Oxopalmitoyl-CoA (R03991, EC 2.3.1.16). Catalysed by acetyl-CoA acyltransferase: fadA_2 (ABBFA_03203).
(5) Tetradecanoyl-CoA => trans-Tetradec-2-enoyl-CoA. Tetradecanoyl-CoA + FAD <=> trans-Tetradec-2-enoyl-CoA + FADH2 (R03990, EC 1.3.8.7, 1.3.8.8, 1.3.99.-). Catalysed by acyl-CoA dehydrogenase: mmgC_3, bbsG, acrC_1, mmgC_12; long-chain-acyl-CoA dehydrogenase: mmgC_2, mmgC_7; acyl-CoA dehydrogenase: fadE.
(6) trans-Tetradec-2-enoyl-CoA <=> (S)-3-Hydroxytetradecanoyl-CoA. (S)-3-Hydroxytetradecanoyl-CoA <=> trans-Tetradec-2-enoyl-CoA + H2O (R04740, EC 4.2.1.17). Catalysed by enoyl-CoA hydratase: paaF_2, paaF_4, echA8_5; 3-hydroxyacyl-CoA dehydrogenase / enoyl-CoA hydratase / 3-hydroxybutyryl-CoA epimerase: fadJ; 3-hydroxyacyl-CoA dehydrogenase / enoyl-CoA hydratase / 3-hydroxybutyryl-CoA epimerase / enoyl-CoA isomerase: fadB.
(7) (S)-3-Hydroxytetradecanoyl-CoA <=> 3-Oxotetradecanoyl-CoA. (S)-3-Hydroxytetradecanoyl-CoA + NAD+ <=> 3-Oxotetradecanoyl-CoA + NADH (R04739, EC 1.1.1.35). Catalysed by 3-hydroxyacyl-CoA dehydrogenase / enoyl-CoA hydratase / 3-hydroxybutyryl-CoA epimerase: fadJ; 3-hydroxyacyl-CoA dehydrogenase / enoyl-CoA hydratase / 3-hydroxybutyryl-CoA epimerase / enoyl-CoA isomerase: fadB.
(8) 3-Oxotetradecanoyl-CoA <=> Lauroyl-CoA + Acetyl-CoA. Lauroyl-CoA + Acetyl-CoA <=> CoA + 3-Oxotetradecanoyl-CoA (R03858, EC 2.3.1.16). Catalysed by acetyl-CoA acyltransferase: fadA_2.
(9) Lauroyl-CoA => 2-trans-Dodecenoyl-CoA. Lauroyl-CoA + FAD <=> 2-trans-Dodecenoyl-CoA + FADH2 (R03857, EC 1.3.8.7, 1.3.8.8, 1.3.99.-). Catalysed by acyl-CoA dehydrogenase: mmgC_3, bbsG, acrC_1, mmgC_12; long-chain-acyl-CoA dehydrogenase: mmgC_2, mmgC_7; acyl-CoA dehydrogenase: fadE.
(10) 2-trans-Dodecenoyl-CoA <=> (S)-3-Hydroxydodecanoyl-CoA. (S)-3-Hydroxydodecanoyl-CoA <=> 2-trans-Dodecenoyl-CoA + H2O (R04170, EC 4.2.1.17). Catalysed by enoyl-CoA hydratase: paaF_2, paaF_4, echA8_5; 3-hydroxyacyl-CoA dehydrogenase / enoyl-CoA hydratase / 3-hydroxybutyryl-CoA epimerase: fadJ; 3-hydroxyacyl-CoA dehydrogenase / enoyl-CoA hydratase / 3-hydroxybutyryl-CoA epimerase / enoyl-CoA isomerase: fadB.
(11) (S)-3-Hydroxydodecanoyl-CoA <=> 3-Oxododecanoyl-CoA. (S)-3-Hydroxydodecanoyl-CoA + NAD+ <=> 3-Oxododecanoyl-CoA + NADH + H+ (R04741, EC 1.1.1.35). Catalysed by 3-hydroxyacyl-CoA dehydrogenase / enoyl-CoA hydratase / 3-hydroxybutyryl-CoA epimerase: fadJ; 3-hydroxyacyl-CoA dehydrogenase / enoyl-CoA hydratase / 3-hydroxybutyryl-CoA epimerase / enoyl-CoA isomerase: fadB.
(12) 3-Oxododecanoyl-CoA <=> Decanoyl-CoA + Acetyl-CoA. Decanoyl-CoA + Acetyl-CoA <=> CoA + 3-Oxododecanoyl-CoA (R04742, EC 2.3.1.16). Catalysed by acetyl-CoA acyltransferase: fadA_2.
(13) Decanoyl-CoA => trans-Dec-2-enoyl-CoA. Decanoyl-CoA + FAD <=> trans-Dec-2-enoyl-CoA + FADH2 (R04754, EC 1.3.8.7, 1.3.8.8, 1.3.99.-). Catalysed by acyl-CoA dehydrogenase: mmgC_3, bbsG, acrC_1, mmgC_12; long-chain-acyl-CoA dehydrogenase: mmgC_2, mmgC_7; acyl-CoA dehydrogenase: fadE.
(14) trans-Dec-2-enoyl-CoA <=> (S)-Hydroxydecanoyl-CoA. (S)-Hydroxydecanoyl-CoA <=> trans-Dec-2-enoyl-CoA + H2O (R04744, EC 4.2.1.17). Catalysed by enoyl-CoA hydratase: paaF_2, paaF_4, echA8_5; 3-hydroxyacyl-CoA dehydrogenase / enoyl-CoA hydratase / 3-hydroxybutyryl-CoA epimerase: fadJ; 3-hydroxyacyl-CoA dehydrogenase / enoyl-CoA hydratase / 3-hydroxybutyryl-CoA epimerase / enoyl-CoA isomerase: fadB.
(15) (S)-Hydroxydecanoyl-CoA <=> 3-Oxodecanoyl-CoA. Reaction R04743. No gene is listed for this step.
(16) 3-Oxodecanoyl-CoA <=> Octanoyl-CoA + Acetyl-CoA. Octanoyl-CoA + Acetyl-CoA <=> CoA + 3-Oxodecanoyl-CoA (R03778, EC 2.3.1.16). Catalysed by acetyl-CoA acyltransferase: fadA_2.
(17) Octanoyl-CoA => trans-Oct-2-enoyl-CoA. Octanoyl-CoA + FAD <=> trans-Oct-2-enoyl-CoA + FADH2 (R03777, EC 1.3.8.7, 1.3.8.8, 1.3.99.-). Catalysed by acyl-CoA dehydrogenase: mmgC_3, bbsG, acrC_1, mmgC_12; long-chain-acyl-CoA dehydrogenase: mmgC_2, mmgC_7; acyl-CoA dehydrogenase: fadE.
(18) trans-Oct-2-enoyl-CoA <=> (S)-3-Hydroxyoctanoyl-CoA. (S)-3-Hydroxyoctanoyl-CoA <=> trans-Oct-2-enoyl-CoA + H2O (R04746, EC 4.2.1.17). Catalysed by enoyl-CoA hydratase: paaF_2, paaF_4, echA8_5; 3-hydroxyacyl-CoA dehydrogenase / enoyl-CoA hydratase / 3-hydroxybutyryl-CoA epimerase: fadJ; 3-hydroxyacyl-CoA dehydrogenase / enoyl-CoA hydratase / 3-hydroxybutyryl-CoA epimerase / enoyl-CoA isomerase: fadB.
(19) (S)-3-Hydroxyoctanoyl-CoA <=> 3-Oxooctanoyl-CoA. (S)-3-Hydroxyoctanoyl-CoA + NAD+ <=> 3-Oxooctanoyl-CoA + NADH + H+ (R04745, EC 1.1.1.35). Catalysed by 3-hydroxyacyl-CoA dehydrogenase / enoyl-CoA hydratase / 3-hydroxybutyryl-CoA epimerase: fadJ; 3-hydroxyacyl-CoA dehydrogenase / enoyl-CoA hydratase / 3-hydroxybutyryl-CoA epimerase / enoyl-CoA isomerase: fadB.
(20) 3-Oxooctanoyl-CoA <=> Hexanoyl-CoA + Acetyl-CoA. Hexanoyl-CoA + Acetyl-CoA <=> CoA + 3-Oxooctanoyl-CoA (R04747, EC 2.3.1.16). Catalysed by acetyl-CoA acyltransferase: fadA_2.
(21) Hexanoyl-CoA => trans-Hex-2-enoyl-CoA. Hexanoyl-CoA + FAD <=> trans-Hex-2-enoyl-CoA + FADH2 (R04751, EC 1.3.8.1, 1.3.8.7, 1.3.8.8, 1.3.99.-). Catalysed by butyryl-CoA dehydrogenase: mmgC_14 (ABBFA_03382); acyl-CoA dehydrogenase: mmgC_3, bbsG, acrC_1, mmgC_12; long-chain-acyl-CoA dehydrogenase: mmgC_2, mmgC_7; acyl-CoA dehydrogenase: fadE.
(22) trans-Hex-2-enoyl-CoA <=> (S)-Hydroxyhexanoyl-CoA. (S)-Hydroxyhexanoyl-CoA <=> trans-Hex-2-enoyl-CoA + H2O (R04749, EC 4.2.1.17). Catalysed by enoyl-CoA hydratase: paaF_2, paaF_4, echA8_5; 3-hydroxyacyl-CoA dehydrogenase / enoyl-CoA hydratase / 3-hydroxybutyryl-CoA epimerase: fadJ; 3-hydroxyacyl-CoA dehydrogenase / enoyl-CoA hydratase / 3-hydroxybutyryl-CoA epimerase / enoyl-CoA isomerase: fadB.
(23) (S)-Hydroxyhexanoyl-CoA <=> 3-Oxohexanoyl-CoA. (S)-Hydroxyhexanoyl-CoA + NAD+ <=> 3-Oxohexanoyl-CoA + NADH + H+ (R04748, EC 1.1.1.35). Catalysed by 3-hydroxyacyl-CoA dehydrogenase / enoyl-CoA hydratase / 3-hydroxybutyryl-CoA epimerase: fadJ; 3-hydroxyacyl-CoA dehydrogenase / enoyl-CoA hydratase / 3-hydroxybutyryl-CoA epimerase / enoyl-CoA isomerase: fadB.
(24) 3-Oxohexanoyl-CoA <=> Butanoyl-CoA + Acetyl-CoA. Acetyl-CoA + Butanoyl-CoA <=> CoA + 3-Oxohexanoyl-CoA (R01177, EC 2.3.1.16, 2.3.1.9). Catalysed by acetyl-CoA C-acetyltransferase: fadA_1 (ABBFA_00611), thlA_1 (ABBFA_00620), fadI (ABBFA_01392), thlA_2 (ABBFA_01739); acetyl-CoA acyltransferase: fadA_2.
(25) Butanoyl-CoA => Crotonoyl-CoA. Butanoyl-CoA + FAD <=> FADH2 + Crotonoyl-CoA (R01175, EC 1.3.8.1, 1.3.8.7, 1.3.99.-). Catalysed by butyryl-CoA dehydrogenase: mmgC_14; acyl-CoA dehydrogenase: mmgC_3, bbsG, acrC_1, mmgC_12; acyl-CoA dehydrogenase: fadE.
(26) Crotonoyl-CoA <=> (S)-3-Hydroxybutanoyl-CoA. (S)-3-Hydroxybutanoyl-CoA <=> Crotonoyl-CoA + H2O (R03026, EC 4.2.1.17). Catalysed by enoyl-CoA hydratase: paaF_2, paaF_4, echA8_5; 3-hydroxyacyl-CoA dehydrogenase / enoyl-CoA hydratase / 3-hydroxybutyryl-CoA epimerase: fadJ; 3-hydroxyacyl-CoA dehydrogenase / enoyl-CoA hydratase / 3-hydroxybutyryl-CoA epimerase / enoyl-CoA isomerase: fadB.
(27) (S)-3-Hydroxybutanoyl-CoA <=> Acetoacetyl-CoA. (S)-3-Hydroxybutanoyl-CoA + NAD+ <=> Acetoacetyl-CoA + NADH + H+ (R01975, EC 1.1.1.35). Catalysed by 3-hydroxyacyl-CoA dehydrogenase / enoyl-CoA hydratase / 3-hydroxybutyryl-CoA epimerase: fadJ; 3-hydroxyacyl-CoA dehydrogenase / enoyl-CoA hydratase / 3-hydroxybutyryl-CoA epimerase / enoyl-CoA isomerase: fadB.
(28) Acetoacetyl-CoA <=> Acetyl-CoA. 2 Acetyl-CoA <=> CoA + Acetoacetyl-CoA (R00238, EC 2.3.1.16, 2.3.1.9). Catalysed by acetyl-CoA C-acetyltransferase: fadA_1, thlA_1, fadI, thlA_2; acetyl-CoA acyltransferase: fadA_2.

## Further reactions
Hexadecanoic acid <=> Palmitoyl-CoA. ATP + Hexadecanoic acid + CoA <=> AMP + Palmitoyl-CoA + Diphosphate (R01280, EC 6.2.1.3). Catalysed by long-chain-fatty-acid---CoA ligase: fadD_3 (ABBFA_03296).
(S)-3-Hydroxybutanoyl-CoA <=> (R)-3-Hydroxybutanoyl-CoA (R03276, EC 5.1.2.3). Catalysed by 3-hydroxyacyl-CoA dehydrogenase / enoyl-CoA hydratase / 3-hydroxybutyryl-CoA epimerase: fadJ; 3-hydroxyacyl-CoA dehydrogenase / enoyl-CoA hydratase / 3-hydroxybutyryl-CoA epimerase / enoyl-CoA isomerase: fadB.
Glutaryl-CoA => Crotonoyl-CoA. Glutaryl-CoA + FAD <=> FADH2 + Crotonoyl-CoA + CO2 (R02487, EC 1.3.8.6). Catalysed by glutaryl-CoA dehydrogenase: mmgC_13 (ABBFA_02871).
cis,cis-3,6-Dodecadienoyl-CoA <=> trans,cis-Lauro-2,6-dienoyl-CoA (R04756, EC 5.3.3.8). Catalysed by 3-hydroxyacyl-CoA dehydrogenase / enoyl-CoA hydratase / 3-hydroxybutyryl-CoA epimerase / enoyl-CoA isomerase: fadB.
Primary alcohol <=> Aldehyde. Primary alcohol + NAD+ <=> Aldehyde + NADH + H+ (R00623, EC 1.1.1.1). Catalysed by S-(hydroxymethyl)glutathione dehydrogenase / alcohol dehydrogenase: frmA (ABBFA_01698); alcohol dehydrogenase: dhaT_2 (ABBFA_01347).
Fatty acid => omega-Hydroxy fatty acid. Fatty acid + Oxygen + 2 Reduced rubredoxin + 2 H+ <=> omega-Hydroxy fatty acid + 2 Oxidized rubredoxin + H2O (R01347, EC 1.14.15.3). Catalysed by alkane 1-monooxygenase: alkB (ABBFA_01834).
Oxidized rubredoxin => Reduced rubredoxin. 2 Reduced rubredoxin + NAD+ + H+ <=> 2 Oxidized rubredoxin + NADH (R02000, EC 1.18.1.1, 1.18.1.3). Catalysed by 3-phenylpropionate/trans-cinnamate dioxygenase ferredoxin reductase component: thcD (ABBFA_02637); rubredoxin---NAD+ reductase: rubB (ABBFA_02593).
Reduced rubredoxin + Alkane => Primary alcohol + Oxidized rubredoxin. Alkane + 2 Reduced rubredoxin + Oxygen + 2 H+ <=> 2 Oxidized rubredoxin + Primary alcohol + H2O (R02281, EC 1.14.15.3). Catalysed by alkane 1-monooxygenase: alkB.

This pathway is Fatty acid degradation - Acinetobacter baumannii AB307-0294.
KEGG pathway abb00071
Class: Metabolism > Lipid metabolism

## Modules complete in this genome
beta-Oxidation, acyl-CoA synthesis (M00086)
beta-Oxidation (M00087)
